A KEGG organism pathway
Organism: Mycobacterium sp. VKM Ac-1817D (Prokaryotes > Bacteria > Actinomycetota > Mycobacterium)
Projected from a reference pathway through KEGG orthologs, so not all of it need apply to this organism.

Reactions:
* Homogentisate => 4-Maleylacetoacetate. Homogentisate + Oxygen <=> 4-Maleylacetoacetate (R02519, EC 1.13.11.5). Catalysed by homogentisate 1,2-dioxygenase: G155_10135.
* Acrylamide => Acrylic acid. Acrylic acid + Ammonia <=> Acrylamide + H2O (R05551, EC 3.5.1.4). Catalysed by amidase: G155_16025, G155_19135, G155_08475, G155_11930, amiE (G155_07555), G155_02090.
* 2-Phenylacetamide => Phenylacetic acid. 2-Phenylacetamide + H2O <=> Phenylacetic acid + Ammonia (R02540, EC 3.5.1.4). Catalysed by amidase: G155_16025, G155_19135, G155_08475, G155_11930, amiE, G155_02090.

The pathway described above: Styrene degradation - Mycobacterium sp. VKM Ac-1817D
KEGG pathway myv00643
Class: Metabolism > Xenobiotics biodegradation and metabolism
